Terpenoid backbone biosynthesis in Limosilactobacillus panis DSM 6035
Subsystem of Lactobacillus panis DSM 6035 (Tjmoutinho/Lactobacillus), a genome-scale metabolic model of Limosilactobacillus panis DSM 6035. It holds 9 reactions and 8 genes.
The model file names no subsystems; reactions are grouped by the subsystem or pathway that their identifiers have in BiGG, VMH, KEGG or MetaCyc, so a group may be only a fragment of its pathway.

1. ATP:(R)-mevalonate 5-phosphotransferase, EC 2.7.1.36
   ATP + Mevalonic acid ⇌ ADP + H+ + 5-phosphomevalonate  (cytosol)
   Genes: 1423782_._3_._peg_._943 or 1423782_._3_._peg_._1296

2. ATP:(R)-5-phosphomevalonate phosphotransferase, EC 2.7.4.2
   ATP + H+ + 5-phosphomevalonate ⇌ ADP + 5-diphosphomevalonate  (cytosol)
   Genes: 1423782_._3_._peg_._945

3. ATP:(R)-5-diphosphomevalonate carboxy-lyase (adding ATP; isopentenyl-diphosphate-forming), EC 4.1.1.33
   ATP + 5-diphosphomevalonate → ADP + Phosphate + CO2 + Isopentenyldiphosphate  (cytosol)
   Genes: 1423782_._3_._peg_._944

4. Isopentenyl-diphosphate delta3-delta2-isomerase, EC 5.3.3.2
   Isopentenyldiphosphate ⇌ DMAPP  (cytosol)
   Genes: 1423782_._3_._peg_._946

5. Dimethylallyl-diphosphate:isopentenyl-diphosphate, EC 2.5.1.1
   Isopentenyldiphosphate + DMAPP → PPi + H+ + Geranyldiphosphate  (cytosol)
   Genes: 1423782_._3_._peg_._2018

6. Geranyl-diphosphate:isopentenyl-diphosphate geranyltrans-transferase, EC 2.5.1.10
   Isopentenyldiphosphate + Geranyldiphosphate → PPi + H+ + Farnesyldiphosphate  (cytosol)
   Genes: 1423782_._3_._peg_._2018 or 1423782_._3_._peg_._2018

7. Undecaprenyl diphosphate synthase, EC 2.5.1.31
   8 Isopentenyldiphosphate + Farnesyldiphosphate ⇌ 8 PPi + 8 H+ + Bactoprenyl diphosphate  (cytosol)
   Genes: 1423782_._3_._peg_._2165

8. (2E,6E)-farnesyl-diphosphate:isopentenyl-diphosphate farnesyltranstransferase (adding 3 isopentenyl units), EC 2.5.1.83
   3 Isopentenyldiphosphate + Farnesyldiphosphate → 3 PPi + 3 H+ + all-trans-Hexaprenyl diphosphate  (cytosol)

9. (R)-Mevalonate:NAD+ oxidoreductase (CoA-acetylating), EC 1.1.1.88
   2 NAD + CoA + Mevalonic acid ⇌ 2 NADH + 2 H+ + HMG-CoA  (cytosol)
   Genes: 1423782_._3_._peg_._1382